EMBL GEMs Clostridium cocleatum DSM 1551: Histidine metabolism
Organism: Clostridium cocleatum DSM 1551
9 reactions and 11 genes.
The model file names no subsystems; reactions are grouped by the subsystem or pathway that their identifiers have in BiGG, VMH, KEGG or MetaCyc, so a group may be only a fragment of its pathway.

reaction | equation | compartment | EC | gene rule | PMID
PRMICI: 1-(5-phosphoribosyl)-5-[(5-phosphoribosylamino)methylideneamino)imidazole-4-carboxamide isomerase | 1-(5-Phosphoribosyl)-5-[(5-phosphoribosylamino)methylideneamino]imidazole-4-carboxamide <-> 5-[(5-phospho-1-deoxyribulos-1-ylamino)methylideneamino]-1-(5-phosphoribosyl)imidazole-4-carboxamide | cytosol | 5.3.1.16 | hisA | -
IG3PS: Imidazole-glycerol-3-phosphate synthase | L-Glutamine + 5-[(5-phospho-1-deoxyribulos-1-ylamino)methylideneamino]-1-(5-phosphoribosyl)imidazole-4-carboxamide -> 5-Amino-1-(5-Phospho-D-ribosyl)imidazole-4-carboxamide + D-erythro-1-(Imidazol-4-yl)glycerol 3-phosphate + L-Glutamate + H+ | cytosol | 4.1.3.- | hisH and hisF | -
IGPDH: Imidazoleglycerol-phosphate dehydratase | D-erythro-1-(Imidazol-4-yl)glycerol 3-phosphate -> H2O + 3-(Imidazol-4-yl)-2-oxopropyl phosphate | cytosol | 4.2.1.19 | hisB | -
HSTPT: Histidinol-phosphate transaminase | L-Glutamate + 3-(Imidazol-4-yl)-2-oxopropyl phosphate -> 2-Oxoglutarate + L-Histidinol phosphate | cytosol | 2.6.1.9 | hisC | -
HISTP: Histidinol-phosphatase | H2O + L-Histidinol phosphate -> L-Histidinol + Phosphate | cytosol | 3.1.3.15 | BMW96_RS03520 | -
HISTD: Histidinol dehydrogenase | H2O + L-Histidinol + 2 NAD+ -> 3 H+ + L-Histidine + 2 NADH | cytosol | 1.1.1.23 | hisD | -
PRPPS: Phosphoribosylpyrophosphate synthetase | ATP + Alpha-D-Ribose 5-phosphate <-> AMP + H+ + 5-Phospho-alpha-D-ribose 1-diphosphate | cytosol | 2.7.6.1 | BMW96_RS09950 or BMW96_RS10310 | -
ATPPRT: ATP phosphoribosyltransferase | ATP + 5-Phospho-alpha-D-ribose 1-diphosphate -> Diphosphate + 1-(5-Phosphoribosyl)-ATP | cytosol | 2.4.2.17 | hisG | -
PRATPP: Phosphoribosyl-ATP pyrophosphatase | H2O + 1-(5-Phosphoribosyl)-ATP -> H+ + Diphosphate + 1-(5-Phosphoribosyl)-AMP | cytosol | 3.6.1.31 | hisIE | -

Genes: hisG, hisD, BMW96_RS03520, hisC, hisH, hisF, hisB, hisIE, hisA, BMW96_RS09950, BMW96_RS10310